MetaCyc:assimilatory sulfate reduction II in an organism or community that the file does not name
Subsystem of Model Exported from COBRA Toolbox (emilpaulitz/PCM), a genome-scale metabolic model of an organism or community that the file does not name. It holds 7 reactions and 7 genes.

1. APS reductase (APSR_h_EXP_1), EC 1.8.4.9
   2 Glutathione + Adenosine 5-phosphosulfate + 1.40777 prot_G00010 -> Adenosine 5-monophosphate + 2 H+, proton + Sulfite + Glutathione disulfide  (chloroplast)
   Genes: ATIshikawa_1G55170
   Rhea 14141, 14142; KEGG R05717; MetaNetX MNXR188165

2. ATP sulfurylase (ATPSL_h_EXP_1), EC 2.7.7.4
   Adenosine 5-triphosphate + H+, proton + Sulfate + 5.66811 prot_G00882 -> Diphosphate, Pyrophosphate + Adenosine 5-phosphosulfate  (chloroplast)
   Genes: ATIshikawa_3G32050
   Rhea 18133, 18134; KEGG R00529; MetaNetX MNXR188820

3. APS reductase (APSR_h_EXP_2), EC 1.8.4.9
   2 Glutathione + Adenosine 5-phosphosulfate + 1.43294 prot_G01079 -> Adenosine 5-monophosphate + 2 H+, proton + Sulfite + Glutathione disulfide  (chloroplast)
   Genes: ATIshikawa_4G14780
   Rhea 14141, 14142; KEGG R05717; MetaNetX MNXR188165

4. ATP sulfurylase (ATPSL_h_EXP_2), EC 2.7.7.4
   Adenosine 5-triphosphate + H+, proton + Sulfate + 5.74065 prot_G01096 -> Diphosphate, Pyrophosphate + Adenosine 5-phosphosulfate  (chloroplast)
   Genes: ATIshikawa_4G22040
   Rhea 18133, 18134; KEGG R00529; MetaNetX MNXR188820

5. APS reductase (APSR_h_EXP_3), EC 1.8.4.9
   2 Glutathione + Adenosine 5-phosphosulfate + 1.40298 prot_G01107 -> Adenosine 5-monophosphate + 2 H+, proton + Sulfite + Glutathione disulfide  (chloroplast)
   Genes: ATIshikawa_4G29590
   Rhea 14141, 14142; KEGG R05717; MetaNetX MNXR188165

6. ATP sulfurylase (ATPSL_h_EXP_3), EC 2.7.7.4
   Adenosine 5-triphosphate + H+, proton + Sulfate + 5.75487 prot_G01239 -> Diphosphate, Pyrophosphate + Adenosine 5-phosphosulfate  (chloroplast)
   Genes: ATIshikawa_5G42860
   Rhea 18133, 18134; KEGG R00529; MetaNetX MNXR188820

7. SO3 reductase (SO3R_h), EC 1.8.7.1
   7 H+, proton + Sulfite + 6 Reduced ferredoxin + 1.84182 prot_G01235 -> 3 H2O, water + 6 Oxidized ferredoxin + Hydrosulfide  (chloroplast)
   Genes: ATIshikawa_5G13380
   KEGG R00859; MetaNetX MNXR104653